# Cardiolipin Biosynthesis CL(14:0/23:0/23:0/i-24:0) (SMP0662050)

Organism: Rattus norvegicus
Category: Metabolite Pathway / Metabolic
Propagated by homology from SMP0221534

## Description
Cardiolipin (CL) is an important component of the inner mitochondrial membrane where it constitutes about 20% of the total lipid composition. It is essential for the optimal function of numerous enzymes that are involved in mitochondrial energy metabolism (Wikipedia). Cardiolipin biosynthesis occurs mainly in the mitochondria, but there also exists an alternative synthesis route for CDP-diacylglycerol that takes place in the endoplasmic reticulum. This second route may supplement this pathway. All membrane-localized enzymes are coloured dark green in the image. First, dihydroxyacetone phosphate (or glycerone phosphate) from glycolysis is used by the cytosolic enzyme glycerol-3-phosphate dehydrogenase [NAD(+)] to synthesize sn-glycerol 3-phosphate. Second, the mitochondrial outer membrane enzyme glycerol-3-phosphate acyltransferase esterifies an acyl-group to the sn-1 position of sn-glycerol 3-phosphate to form 1-acyl-sn-glycerol 3-phosphate (lysophosphatidic acid or LPA). Third, the enzyme 1-acyl-sn-glycerol-3-phosphate acyltransferase converts LPA into phosphatidic acid (PA or 1,2-diacyl-sn-glycerol 3-phosphate) by esterifying an acyl-group to the sn-2 position of the glycerol backbone. PA is then transferred to the inner mitochondrial membrane to continue cardiolipin synthesis. Fourth, magnesium-dependent phosphatidate cytidylyltransferase catalyzes the conversion of PA into CDP-diacylglycerol. Fifth, CDP-diacylglycerol--glycerol-3-phosphate 3-phosphatidyltransferase synthesizes phosphatidylglycerophosphate (PGP). Sixth, phosphatidylglycerophosphatase and protein-tyrosine phosphatase dephosphorylates PGP to form phosphatidylglycerol (PG). Last, cardiolipin synthase catalyzes the synthesis of cardiolipin by transferring a phosphatidyl group from a second CDP-diacylglycerol to PG. It requires a divalent metal cation cofactor.

## References
PMID 15057822, PMID 22673903, PMID 15489334, PMID 15632090